Gut microbiome atlas model msp_0157: Amino sugar and nucleotide sugar metabolism
Organism: Klebsiella aerogenes (metagenomic species pangenome msp_0157)
24 reactions.
The model file names no subsystems; reactions are grouped by the subsystem or pathway that their identifiers have in BiGG, VMH, KEGG or MetaCyc, so a group may be only a fragment of its pathway.

1. Hexosaminidase (rxn00016), EC 3.2.1.52
   H2O + Chitobiose -> 2 N-Acetyl-D-glucosamine  (cytosol)

2. N-Acyl-D-glucosamine 2-epimerase (rxn00897), EC 5.1.3.8
   N-Acetyl-D-glucosamine <-> N-Acetyl-D-mannosamine  (cytosol)

3. N-Acetylneuraminate pyruvate-lyase (pyruvate-phosphorylating) (rxn01316), EC 2.5.1.56, 4.1.3.19
   H2O + Phosphoenolpyruvate + N-Acetyl-D-mannosamine -> Phosphate + H+ + Neu5Ac  (cytosol)

4. CTP:N-acylneuraminate cytidylyltransferase (rxn00827), EC 2.7.7.43
   CTP + Neu5Ac -> PPi + CMP-N-acetylneuraminate  (cytosol)

5. N-Acetylneuraminate pyruvate-lyase (rxn01322), EC 4.1.3.3
   Neu5Ac <-> Pyruvate + N-Acetyl-D-mannosamine  (cytosol)

6. ATP:D-glucosamine phosphotransferase (rxn01439), EC 2.7.1.1, 2.7.1.8
   ATP + GLUM -> ADP + D-Glucosamine phosphate  (cytosol)

7. D-Glucosamine-6-phosphate ketol-isomerase(deaminating) (rxn00552), EC 3.5.99.6
   H2O + D-Glucosamine phosphate <-> NH3 + D-fructose-6-phosphate  (cytosol)

8. D-Glucosamine 1-phosphate 1,6-phosphomutase (rxn01485), EC 5.4.2.10, 5.4.2.2
   D-Glucosamine1-phosphate <-> D-Glucosamine phosphate  (cytosol)

9. CTP:N-acylneuraminate cytidylyltransferase (rxn02943), EC 2.7.7.43
   CTP + NeuNGc -> PPi + CMP-NeuNGc  (cytosol)

10. Acetyl-CoA:D-glucosamine-1-phosphate N-acetyltransferase (rxn03638), EC 2.3.1.157, 2.3.1.4
   Acetyl-CoA + D-Glucosamine1-phosphate -> CoA + H+ + N-Acetyl-D-glucosamine1-phosphate  (cytosol)

11. UTP:N-acetyl-alpha-D-glucosamine-1-phosphate uridylyltransferase (rxn00293), EC 2.7.7.23
   UTP + N-Acetyl-D-glucosamine1-phosphate <-> PPi + UDP-N-acetylglucosamine  (cytosol)

12. UDP-N-acetyl-D-glucosamine 4-epimerase (rxn00295), EC 5.1.3.7
   UDP-N-acetylglucosamine <-> UDP-N-acetyl-D-galactosamine  (cytosol)

13. rxn04703, EC 1.1.1.-
   H2O + 2 NAD + UDP-N-acetyl-D-galactosamine -> 2 NADH + 3 H+ + UDP-N-acetyl-D-galactosaminuronic acid  (cytosol)

14. UDP-N-acetyl-D-glucosamine 2-epimerase (rxn00297), EC 5.1.3.14
   UDP-N-acetylglucosamine <-> UDP-N-acetyl-D-mannosamine  (cytosol)

15. rxn01953, EC 3.1.4.-, 5.1.3.14
   H2O + UDP-N-acetyl-D-mannosamine -> UDP + N-Acetyl-D-mannosamine  (cytosol)

16. UDP-N-acetyl-D-mannosamine:NAD+ 1-oxidoreductase (rxn02377), EC 1.1.1.-
   H2O + 2 NAD + UDP-N-acetyl-D-mannosamine -> 2 NADH + 3 H+ + UDP-N-acetyl-D-mannosaminouronate  (cytosol)

17. Phosphoenolpyruvate:UDP-N-acetyl-D-glucosamine (rxn00461), EC 2.5.1.7
   UDP-N-acetylglucosamine + Phosphoenolpyruvate <-> Phosphate + H+ + UDP-N-acetylglucosamine enolpyruvate  (cytosol)

18. UDP-N-acetylmuramate:NADP+ oxidoreductase (rxn02284), EC 1.1.1.158
   NADH + H+ + UDP-N-acetylglucosamine enolpyruvate -> NAD + UDP-MurNAc  (cytosol)

19. UDP-N-acetylmuramate:NADP+ oxidoreductase (rxn02285), EC 1.1.1.158
   NADPH + H+ + UDP-N-acetylglucosamine enolpyruvate -> NADP + UDP-MurNAc  (cytosol)

20. rxn07476, EC 2.7.8.-
   Undecaprenylphosphate + UDP-L-Ara4FN <-> UDP + Undecaprenyl phosphate alpha-L-Ara4FN  (cytosol)

21. N-acetylmuramate 6-phosphate hydrolase (rxn08044), EC 4.2.1.126
   H2O + MurNAc 6-phosphate -> D-Lactate + N-Acetyl-D-glucosamine 6-phosphate  (cytosol)

22. N-Acetyl-D-glucosamine-6-phosphate amidohydrolase (rxn01484), EC 3.5.1.25
   H2O + N-Acetyl-D-glucosamine 6-phosphate -> Acetate + D-Glucosamine phosphate  (cytosol)

23. N-Acetyl-D-glucosamine 6-phosphate 2-epimerase (rxn01506), EC 5.1.3.9
   N-Acetyl-D-glucosamine 6-phosphate <-> N-Acetylmannosamine 6-phosphate  (cytosol)

24. N-Acetylneuraminate 9-phosphate pyruvate-lyase (rxn03064), EC 2.5.1.56, 2.5.1.57
   H2O + Phosphoenolpyruvate + N-Acetylmannosamine 6-phosphate -> Phosphate + H+ + N-Acetylneuraminate 9-phosphate  (cytosol)